Thiamine metabolism in Staphylococcus aureus M1450
Subsystem of AGORA2 Staphylococcus aureus M1450, a genome-scale metabolic model of Staphylococcus aureus M1450, version 2.01. It holds 12 reactions and 9 genes.

1. 4-amino-5-hydroxymethyl-2-methylpyrimidine synthetase (AHMMPS)
   5-amino-1-(5-phospho-D-ribosyl)imidazole + H2O -> 4-Amino-5-hydroxymethyl-2-methylpyrimidine + glycolaldehyde + 0.5 O2 + phosphate  (cytosol)

2. hydroxymethylpyrimidine kinase (ATP) (HMPK1), EC 2.7.1.49
   4-Amino-5-hydroxymethyl-2-methylpyrimidine + ATP -> 4-Amino-2-methyl-5-phosphomethylpyrimidine + ADP + H+  (cytosol)
   Genes: U95_RS12105

3. phosphomethylpyrimidine kinase (PMPK), EC 2.7.4.7
   4-Amino-2-methyl-5-phosphomethylpyrimidine + ATP -> 2-Methyl-4-amino-5-hydroxymethylpyrimidine diphosphate + ADP  (cytosol)
   Genes: 1158493.3.1571_18.peg

4. thiamine-phosphate diphosphorylase (TMPPP), EC 2.5.1.3
   2-Methyl-4-amino-5-hydroxymethylpyrimidine diphosphate + 4-Methyl-5-(2-phosphoethyl)-thiazole + H+ -> Diphosphate + Thiamin monophosphate  (cytosol)
   Genes: U95_RS12095

5. Thiamin Phosphatase (THMP), EC 3.1.3.1, 3.1.3.100, 3.1.3.2
   H2O + Thiamin monophosphate -> phosphate + Thiamin  (cytosol)

6. Thiamin Pyrophosphokinase (Ec 2.7.6.2) (TMDPK)
   ATP + Thiamin -> AMP + H+ + Thiamine diphosphate  (cytosol)
   Genes: U95_RS07475

7. thiaminase (TMN), EC 3.5.99.2
   H2O + Thiamin -> 4-Amino-5-hydroxymethyl-2-methylpyrimidine + 4-Methyl-5-(2-hydroxyethyl)-thiazole + H+  (cytosol)
   Genes: U95_RS12110

8. hydroxyethylthiazole kinase (HETZK), EC 2.7.1.50
   4-Methyl-5-(2-hydroxyethyl)-thiazole + ATP -> 4-Methyl-5-(2-phosphoethyl)-thiazole + ADP + H+  (cytosol)
   Genes: U95_RS12100

9. Thiamine-phosphate diphosphorylase (TMPPP_1)
   2-Methyl-4-amino-5-hydroxymethylpyrimidine diphosphate + 4-Methyl-5-[2-(phosphonooxy)ethyl]-1,3-thiazole-2-carboxylate + 2 H+ <-> CO2 + Diphosphate + Thiamin monophosphate  (cytosol)
   Genes: 1158493.3.1569_5.peg

10. 4-amino-2-methyl-5-phosphomethylpyrimidine synthetase (AMPMS2)
   5-amino-1-(5-phospho-D-ribosyl)imidazole + H2O + NAD+ -> 4-Amino-2-methyl-5-phosphomethylpyrimidine + 2 Formate + 3 H+ + NADH  (cytosol)

11. tRNA uracil 4-sulfurtransferase (THII)
   Adenylyl-[ThiS protein] + S-sulfanylcysteine-[IscS protein] + NADPH <-> AMP + HS-[IscS protein] + NADP+ + Thiocarboxy-[ThiS protein]  (cytosol)
   Genes: 1158493.3.1146_21.peg

12. thiazole phosphate synthesis (THZPSN)
   ATP + L-cysteine + 1-deoxy-D-xylulose 5-phosphate + L-tyrosine -> 4-Hydroxy-benzyl alcohol + 4-Methyl-5-(2-phosphoethyl)-thiazole + L-alanine + AMP + CO2 + H2O + H+ + Diphosphate  (cytosol)
   Genes: U95_RS09440 and unknown genes

Genes: U95_RS12100, U95_RS12105, 1158493.3.1571_18.peg, 1158493.3.1146_21.peg, U95_RS09440, U95_RS07475, U95_RS12110, U95_RS12095, 1158493.3.1569_5.peg